seed:Deoxyribose and Deoxynucleoside Catabolism/Thymidine to Glyceraldehyde3P in Escherichia coli K-12
Subsystem of Escherichia coli str. K-12 substr. MG1655 merged with RP_model_1_1 (brsynth/rptools), a genome-scale metabolic model of Escherichia coli K-12. It holds 4 reactions and 3 genes.
The model file names no subsystems; reactions are grouped by the subsystem or pathway that their identifiers have in BiGG, VMH, KEGG or MetaCyc, so a group may be only a fragment of its pathway.

- 2-deoxy-D-ribose 1-phosphate + uracil ⇌ 2'-deoxyuridine + phosphate in the cytoplasm. R13E232DF (EC 2.4.2.1, 2.4.2.2, 2.4.2.23, 2.4.2.3, 2.4.2.4), encoded by DEOD_ECOLI or TYPH_ECOLI.
- 2-deoxy-D-ribose 1-phosphate + adenine ⇌ 2'-deoxyadenosine + phosphate in the cytoplasm. R156511C (EC 2.4.2.1, 2.4.2.4), encoded by DEOD_ECOLI.
- 2-deoxy-D-ribose 1-phosphate + guanine ⇌ 2'-deoxyguanosine + phosphate in the cytoplasm. R5A5D106D (EC 2.4.2.1, 2.4.2.4), encoded by DEOD_ECOLI or XAPA_ECOLI.
- 2-deoxy-D-ribose 1-phosphate + thymine ⇌ thymidine + phosphate in the cytoplasm. RFC97B382 (EC 2.4.2.2, 2.4.2.3, 2.4.2.4), encoded by TYPH_ECOLI.